A KEGG organism pathway
Organism: Bradyrhizobium sp. BWA-3-5 (Prokaryotes > Bacteria > Alphaproteobacteria > Bradyrhizobium)
Genes are placed on KEGG's reference pathway by orthology. The organism may not use every step.
Only part of this genome's gene assignments is listed here.

Reactions
[(1R)-2,2,3-Trimethyl-5-oxocyclopent-3-enyl]acetyl-CoA => [(2R)-3,3,4-Trimethyl-6-oxo-3,6-dihydro-1H-pyran-2-yl]acetyl-CoA. [(1R)-2,2,3-Trimethyl-5-oxocyclopent-3-enyl]acetyl-CoA + Oxygen + NADPH + H+ <=> [(2R)-3,3,4-Trimethyl-6-oxo-3,6-dihydro-1H-pyran-2-yl]acetyl-CoA + NADP+ + H2O (R10044, EC 1.14.13.160). Catalysed by (2,2,3-trimethyl-5-oxocyclopent-3-enyl)acetyl-CoA 1,5-monooxygenase: RX331_29635, RX331_32840.
Links (R)-(+)-Citronellal and Citronellate. (R)-(+)-Citronellal + NAD+ + H2O <=> Citronellate + NADH + H+ (R08087, EC 1.2.1.-). Catalysed by citronellol/citronellal dehydrogenase: RX331_21875.
Links (S)-(-)-Citronellal and Citronellate. (S)-(-)-Citronellal + NAD+ + H2O <=> Citronellate + NADH + H+ (R08096, EC 1.2.1.-). Catalysed by citronellol/citronellal dehydrogenase: RX331_21875.
Links beta-Citronellol and (R)-(+)-Citronellal. beta-Citronellol + NAD+ <=> (R)-(+)-Citronellal + NADH + H+ (R10125, EC 1.1.1.-). Catalysed by citronellol/citronellal dehydrogenase: RX331_21875.
Links (-)-Citronellol and (S)-(-)-Citronellal. (-)-Citronellol + NAD+ <=> (S)-(-)-Citronellal + NADH + H+ (R10126, EC 1.1.1.-). Catalysed by citronellol/citronellal dehydrogenase: RX331_21875.

This pathway is Pinene, camphor and geraniol degradation - Bradyrhizobium sp. BWA-3-5.
KEGG pathway brab00907
Class: Metabolism > Metabolism of terpenoids and polyketides
